One subsystem of Path2Models BMID000000140675, a genome-scale metabolic model of Bacillus anthracis str. Ames: 17 reactions and 16 genes.
The model assigns no subsystems; reactions are grouped by the KEGG pathway of their KEGG reaction, so a group may be only a fragment of its pathway. Arrows are two-way because the pipeline did not curate directions.

- CoA + acetoacetyl-CoA(4-) <=> 2 acetyl-CoA(4-) in the intracellular. Acetyl-CoA:acetyl-CoA C-acetyltransferase (EC 2.3.1.16, 2.3.1.9), encoded by BA_3687 or BA_4240 or BA_5589.
- H(+) + pyruvate + D-glyceraldehyde 3-phosphate <=> CO(2) + 1-deoxy-D-xylulose 5-phosphate(2-) in the intracellular. 1-Deoxy-D-xylulose-5-phosphate pyruvate-lyase (carboxylating) (EC 2.2.1.7), encoded by BA_4400.
- H(+) + NADPH + 1-deoxy-D-xylulose 5-phosphate(2-) <=> 2-C-methyl-D-erythritol 4-phosphate(2-) + NADP(+) in the intracellular. 1-Deoxy-D-xylulose-5-phosphate isomeroreductase (EC 1.1.1.267), encoded by BA_3409 or BA_3959.
- H(+) + diphosphate(3-) + 4-CDP-2-C-methyl-D-erythritol(2-) <=> H(+) + 2-C-methyl-D-erythritol 4-phosphate(2-) + CTP(3-) in the intracellular. CTP: 2-C-Methyl-D-erythritol 4-phosphate cytidylyltransferase (EC 2.7.7.60), encoded by BA_0084.
- Dimethylallyl diphosphate + H2O + NADP(+) <=> H(+) + NADPH + 1-hydroxy-2-methyl-2-(E)-butenyl 4-diphosphate in the intracellular. dimethyallyl diphosphate:NADP+ oxidoreductase (EC 1.17.1.2), encoded by BA_4511.
- H(+) + 2-C-methyl-D-erythritol 2,4-cyclic diphosphate(2-) + 2 reduced ferredoxin <=> 2 oxidized ferredoxin + H2O + 1-hydroxy-2-methyl-2-(E)-butenyl 4-diphosphate in the intracellular. (E)-4-hydroxy-3-methylbut-2-en-1-yl-diphosphate:oxidized ferredoxin oxidoreductase (hydrating) (EC 1.17.7.1), encoded by BA_4502.
- Dimethylallyl diphosphate + H2O + NAD(+) <=> H(+) + NADH(2-) + 1-hydroxy-2-methyl-2-(E)-butenyl 4-diphosphate in the intracellular. R08210 (EC 1.17.1.2), encoded by BA_4511.
- H2O + NADP(+) + Isopentenyl diphosphate <=> H(+) + NADPH + 1-hydroxy-2-methyl-2-(E)-butenyl 4-diphosphate in the intracellular. isopentenyl-diphosphate:NAD(P)+ oxidoreductase (EC 1.17.1.2), encoded by BA_4511.
- H2O + NAD(+) + Isopentenyl diphosphate <=> H(+) + NADH(2-) + 1-hydroxy-2-methyl-2-(E)-butenyl 4-diphosphate in the intracellular. isopentenyl-diphosphate:NAD+ oxidoreductase (EC 1.17.1.2), encoded by BA_4511.
- H(+) + 4-CDP-2-C-methyl-D-erythritol 2-phosphate + ADP <=> 4-CDP-2-C-methyl-D-erythritol(2-) + ATP in the intracellular. ATP:4-(Cytidine 5'-diphospho)-2-C-methyl-D-erythritol 2-phosphotransferase (EC 2.7.1.148), encoded by BA_0043.
- 4-CDP-2-C-methyl-D-erythritol 2-phosphate <=> 2-C-methyl-D-erythritol 2,4-cyclic diphosphate(2-) + CMP in the intracellular. 2-Phospho-4-(cytidine 5'-diphospho)-2-C-methyl-D-erythritol CMP-lyase (cyclizing) (EC 4.6.1.12), encoded by BA_0085.
- Dimethylallyl diphosphate <=> Isopentenyl diphosphate in the intracellular. Isopentenyl-diphosphate delta3-delta2-isomerase (EC 5.3.3.2), encoded by BA_1520.
- Dimethylallyl diphosphate + Isopentenyl diphosphate <=> Geranyl diphosphate + diphosphate(3-) in the intracellular. GPPSYN-RXN (EC 2.5.1.1, 2.5.1.10, 2.5.1.29), encoded by BA_4402.
- Geranyl diphosphate + Isopentenyl diphosphate <=> diphosphate(3-) + Farnesyl diphosphate in the intracellular. Geranyl-diphosphate:isopentenyl-diphosphate geranyltrans-transferase (EC 2.5.1.1, 2.5.1.10, 2.5.1.29), encoded by BA_4402.
- Farnesyl diphosphate + 8 Isopentenyl diphosphate <=> 8 diphosphate(3-) + Undecaprenyl diphosphate in the intracellular. (2E,6E)-farnesyl-diphosphate:isopentenyl-diphosphate cistransferase (adding 8 isopentenyl units) (EC 2.5.1.31), encoded by BA_3961.
- Farnesyl diphosphate + Isopentenyl diphosphate <=> diphosphate(3-) + Geranylgeranyl diphosphate in the intracellular. trans,trans-Farnesyl-diphosphate:isopentenyl-diphosphate farnesyltranstransferase (EC 2.5.1.29), encoded by BA_4402.
- Farnesyl diphosphate + 4 Isopentenyl diphosphate <=> 4 diphosphate(3-) + all-trans-Heptaprenyl diphosphate in the intracellular. (2E,6E)-farnesyl-diphosphate:isopentenyl-diphosphate farnesyltranstransferase (adding 4 isopentenyl units) (EC 2.5.1.30), encoded by BA_1533 or BA_1535.

Subsystem: Terpenoid backbone biosynthesis